Bacterial chemotaxis - Burkholderia thailandensis MSMB59
KEGG pathway btv02030
Organism: Burkholderia thailandensis MSMB59 (Prokaryotes > Bacteria > Betaproteobacteria > Burkholderia)
Projected from a reference pathway through KEGG orthologs, so not all of it need apply to this organism.
Only part of this genome's gene assignments is listed here.
Class: Cellular Processes > Cell motility

## Interactions and regulation (reference wiring, genes placed by orthology)
  BTHA_4930 [cheD] activates BTHA_2347 [tsr].
  BTHA_2347 [tsr] activates BTHA_4933 [cheW]/BTHA_578 [cheW].
  cheR/BTHA_580 [cheR] activates and inhibits BTHA_2347 [tsr] by methylation.
  cheB2/BTHA_4929 [cheB]/BTHA_582 [cheB] activates and inhibits BTHA_2347 [tsr] by demethylation.
  The complex of fliN + fliM/BTHA_4921 [fliM] + fliG/BTHA_4918 [fliG] acts indirectly on motA.
  D-Ribose activates BTHA_2313 [rbsB].
  Dipeptide activates BTHA_84 [dppA].
  Serine activates BTHA_2347 [tsr].

## Genes
  cheR (BTHA_4931): chemotaxis protein methyltransferase CheR [K00575; EC 2.1.1.80]
  BTHA_580: chemotaxis protein methyltransferase CheR [K00575; EC 2.1.1.80]
  fliG (BTHA_233): flagellar motor switch protein FliG [K02410]
  BTHA_4918: flagellar motor switch protein FliG [K02410]
  fliM (BTHA_442): flagellar motor switch protein FliM [K02416]
  BTHA_4921: flagellar motor switch protein FliM [K02416]
  fliN (BTHA_443): flagellar motor switch protein FliN [K02417]
  fliN (BTHA_4922): flagellar motor switch protein FliN [K02417]
  motA (BTHA_4937): chemotaxis protein MotA [K02556]
  motA (BTHA_574): chemotaxis protein MotA [K02556]
  BTHA_4933: cheW-like domain protein [K03408]
  BTHA_578: cheW-like domain protein [K03408]
  BTHA_4930: cheD chemotactic sensory transduction family protein [K03411; EC 3.5.1.44]
  cheB2 (BTHA_4928): response regulator [K03412; EC 3.1.1.61, 3.5.1.44]
  BTHA_4929: cheB methylesterase family protein [K03412; EC 3.1.1.61, 3.5.1.44]
  BTHA_582: cheB methylesterase family protein [K03412; EC 3.1.1.61, 3.5.1.44]
  cheZ (BTHA_584): chemotaxis protein CheZ [K03414]
  BTHA_2347: hypothetical protein [K05874]
  BTHA_2313: periplasmic binding s and sugar binding domain of LacI family protein [K10439]
  BTHA_84: bacterial extracellular solute-binding s, 5 Middle family protein [K12368]
